Lactobacillus reuteri strain 609l (Tjmoutinho/Lactobacillus): Reactions with no subsystem (part 1 of 2)
Organism: Limosilactobacillus reuteri
269 reactions and 202 genes.

1. palmitoyl-lipoteichoic acid synthesis (n=24), linked, glucose substituted (rxn10298_c), EC 2.4.1.52
   24 UDP-glucose + Palmitoyllipoteichoic acid (n=24), linked, unsubstituted <-> 24 UDP + Palmitoyllipoteichoic acid (n=24), linked, glucose substituted  (cytosol)
   Genes: 1598_._317_._peg_._1162 or 1598_._317_._peg_._1163

2. DNA replication (rxn13783_c)
   -> DNA replication  (cytosol)
   Genes: (1598_._317_._peg_._1076 or 1598_._317_._peg_._1445) and (1598_._317_._peg_._1443 or 1598_._317_._peg_._616) and 1598_._317_._peg_._1527 and 1598_._317_._peg_._1542 and 1598_._317_._peg_._1991 and 1598_._317_._peg_._1992 and 1598_._317_._peg_._1997 and 1598_._317_._peg_._328 and 1598_._317_._peg_._533 and 1598_._317_._peg_._534 and 1598_._317_._peg_._537 and 1598_._317_._peg_._551 and 1598_._317_._peg_._609 and 1598_._317_._peg_._610 and 1598_._317_._peg_._613 and 1598_._317_._peg_._614 and 1598_._317_._peg_._667 and 1598_._317_._peg_._831 and 1598_._317_._peg_._837

3. GramPositiveBiomass auto biomass (bio1)
   41.2914 ATP + 0.00793966 NAD + 0.00793966 NADP + 0.00793966 CoA + 0.00793966 FAD + 0.00793966 Pyridoxal phosphate + 0.00793966 S-Adenosyl-L-methionine + 0.261005 L-Glutamate + 0.00793966 Heme + 0.00793966 Mn2+ + 0.409331 Glycine + 0.00793966 Zn2+ + 0.267561 L-Alanine + 0.0424026 GTP + 0.323695 L-Lysine + 0.148326 L-Aspartate + 0.00793966 GSH + 0.00793966 Sulfate + 0.193398 L-Arginine + 0.0261242 CTP + 0.261005 L-Glutamine + 0.216753 L-Serine + 0.00793966 TPP + 0.00793966 Cu2+ + 0.113498 L-Methionine + 0.0282247 UTP + 0.00793966 Ca2+ + 0.0544956 L-Tryptophan + 0.176189 L-Phenylalanine + 41.257 H+ + 0.11104 L-Tyrosine + 0.056954 L-Cysteine + 0.00793966 Tetrahydrofolate + 0.00793966 Cl- + 0.34746 L-Leucine + 0.0164753 dATP + 0.00793966 Putrescine + 0.0819482 L-Histidine + 0.161028 L-Proline + 0.148326 L-Asparagine + 0.00793966 Co2+ + 0.307716 L-Valine + 0.186842 L-Threonine + 0.00793966 Calomide + 0.00793966 10-Formyltetrahydrofolate + 0.00793966 K+ + 0.00793966 Riboflavin + 0.0104012 dGTP + 0.00793966 Mg + 0.00793966 Spermidine + 0.270429 L-Isoleucine + 0.00793966 5-Methyltetrahydrofolate + 0.0104012 dCTP + 0.0164753 TTP + 0.00793966 Siroheme + 0.00180606 Bactoprenyl diphosphate + 0.00793966 Fe2+ + 0.00793966 fe3 + 0.00180606 tcam + 0.00793966 ACP + 0.00793966 2-Demethylmenaquinone 8 + 0.00793966 Menaquinone 8 + 0.00858713 phosphatidylethanolamine dioctadecanoyl + 0.00858713 Phosphatidylglycerol dioctadecanoyl + 0.00793966 Ubiquinone-8 + 0.00180606 Peptidoglycan polymer (n subunits) + 0.00180606 glycerol teichoic acid (n=45), linked, unsubstituted + 0.00180606 glycerol teichoic acid (n=45), linked, D-ala substituted + 0.00180606 glycerol teichoic acid (n=45), linked, glucose substituted + 0.00858713 Diisoheptadecanoylphosphatidylethanolamine + 0.00858713 Dianteisoheptadecanoylphosphatidylethanolamine + 0.00858713 Diisoheptadecanoylphosphatidylglycerol + 0.00858713 Dianteisoheptadecanoylphosphatidylglycerol + 0.00180606 Stearoyllipoteichoic acid (n=24), linked, unsubstituted + 0.00180606 Isoheptadecanoyllipoteichoic acid (n=24), linked, unsubstituted + 0.00180606 Anteisoheptadecanoyllipoteichoic acid (n=24), linked, unsubstituted + 0.00180606 Stearoyllipoteichoic acid (n=24), linked, glucose substituted + 0.00180606 Isoheptadecanoyllipoteichoic acid (n=24), linked, glucose substituted + 0.00180606 Anteisoheptadecanoyllipoteichoic acid (n=24), linked, glucose substituted + 0.00180606 Stearoyllipoteichoic acid (n=24), linked, N-acetyl-D-glucosamine + 0.00180606 Isoheptadecanoyllipoteichoic acid (n=24), linked, N-acetyl-D-glucosamine + 0.00180606 Anteisoheptadecanoyllipoteichoic acid (n=24), linked, N-acetyl-D-glucosamine + 0.00180606 Stearoyllipoteichoic acid (n=24), linked, D-alanine substituted + 0.00180606 Isoheptadecanoyllipoteichoic acid (n=24), linked, D-alanine substituted + 0.00180606 Anteisoheptadecanoyllipoteichoic acid (n=24), linked, D-alanine substituted + 0.00858713 Stearoylcardiolipin (B. subtilis) + 0.00858713 Isoheptadecanoylcardiolipin (B. subtilis) + 0.00858713 Anteisoheptadecanoylcardiolipin (B. subtilis) + Protein biosynthesis + DNA replication + RNA transcription -> 45.354 H2O + 41.257 ADP + 41.2491 Phosphate + 0.184899 PPi + 0.00793966 Dimethylbenzimidazole + 0.00793966 Cobinamide + Biomass + 0.00793966 apo-ACP + 0.00722423 Peptidoglycan polymer (n-1 subunits)  (cytosol)

4. Peptidoglycan subunit synthesis (rxn10199_c)
   Undecaprenyl-diphospho-N-acetylmuramoyl--N-acetylglucosamine-L-ala-D-glu-meso-2-6-diaminopimeloyl-D-ala-D-ala + Peptidoglycan polymer (n-1 subunits) <-> Bactoprenyl diphosphate + Peptidoglycan polymer (n subunits)  (cytosol)
   Genes: 1598_._317_._peg_._1397 or 1598_._317_._peg_._1677

5. Teichoic acid (unsubstituted) export (rxn10194_c), EC 3.6.3.40
   Prenol-45n teichoic acid + Peptidoglycan polymer (n-1 subunits) -> H+ + Undecaprenylphosphate + glycerol teichoic acid (n=45), linked, unsubstituted  (cytosol)

6. Teichoic acid (D-alanine substituted) export (rxn10196_c), EC 3.6.3.40
   Prenol-45n teichoic acid-alanine substituted + Peptidoglycan polymer (n-1 subunits) -> H+ + Undecaprenylphosphate + glycerol teichoic acid (n=45), linked, D-ala substituted  (cytosol)

7. Teichoic acid (glucose substituted) export (rxn10195_c), EC 3.6.3.40
   Prenol-45n teichoic acid-glucose substituted + Peptidoglycan polymer (n-1 subunits) -> H+ + Undecaprenylphosphate + glycerol teichoic acid (n=45), linked, glucose substituted  (cytosol)

8. aminopeptidase (rxn12637_c), EC 3.4.13.18
   H2O + gly-asp-L <-> Glycine + L-Aspartate  (cytosol)
   Genes: 1598_._317_._peg_._47 or 1598_._317_._peg_._1512

9. Gly-Phe aminopeptidase (rxn12846_c), EC 3.4.11.2
   H2O + Gly-Phe <-> Glycine + L-Phenylalanine  (cytosol)
   Genes: 1598_._317_._peg_._47 or 1598_._317_._peg_._1512

10. aminopeptidase (rxn12641_c), EC 3.4.13.18
   H2O + L-alanylglycine <-> Glycine + L-Alanine  (cytosol)
   Genes: 1598_._317_._peg_._47 or 1598_._317_._peg_._1512

11. Gly-Try aminopeptidase (rxn12847_c), EC 3.4.11.2
   H2O + Gly-Tyr <-> Glycine + L-Tyrosine  (cytosol)
   Genes: 1598_._317_._peg_._47 or 1598_._317_._peg_._1512

12. aminopeptidase (rxn12646_c), EC 3.4.13.18
   H2O + Gly-Gln <-> Glycine + L-Glutamine  (cytosol)
   Genes: 1598_._317_._peg_._47 or 1598_._317_._peg_._1512

13. Gly-Cys aminopeptidase (rxn12844_c), EC 3.4.11.2
   H2O + Gly-Cys <-> Glycine + L-Cysteine  (cytosol)
   Genes: 1598_._317_._peg_._47 or 1598_._317_._peg_._1512

14. methionyl aminopeptidase (rxn12634_c)
   H2O + gly-glu-L <-> L-Glutamate + Glycine  (cytosol)
   Genes: 1598_._317_._peg_._47 or 1598_._317_._peg_._1512

15. 10-Formyltetrahydrofolate:L-glutamate ligase (ADP-forming) (rxn01210_c), EC 6.3.2.12, 6.3.2.17
   ATP + L-Glutamate + 10-Formyltetrahydrofolate -> ADP + Phosphate + H+ + 10-Formyl-THF-L-glutamate  (cytosol)
   Genes: (1598_._317_._peg_._1686 or 1598_._317_._peg_._351) and (1598_._317_._peg_._1686 or 1598_._317_._peg_._351)

16. methionyl aminopeptidase (rxn12640_c)
   H2O + ala-L-glu-L <-> L-Glutamate + L-Alanine  (cytosol)
   Genes: 1598_._317_._peg_._47 or 1598_._317_._peg_._1512

17. 4-Hydroxy-L-glutamate:2-oxoglutarate aminotransferase (rxn02339_c), EC 2.6.1.23
   2-Oxoglutarate + 4-Hydroxy-L-glutamate <-> L-Glutamate + 4-Hydroxy-2-oxoglutarate  (cytosol)
   Genes: 1598_._317_._peg_._302 or 1598_._317_._peg_._48

18. ATP:L-glutamate 1-phosphotransferase (rxn00181_c), EC 2.7.2.13
   ATP + L-Glutamate + H+ <-> ADP + L-Glutamyl 1-phosphate  (cytosol)
   Genes: 1598_._317_._peg_._768

19. methionyl aminopeptidase (rxn12644_c)
   H2O + ala-L-Thr-L <-> L-Alanine + L-Threonine  (cytosol)
   Genes: 1598_._317_._peg_._47 or 1598_._317_._peg_._1512

20. aminopeptidase (rxn12639_c), EC 3.4.13.18
   H2O + Ala-Gln <-> L-Alanine + L-Glutamine  (cytosol)
   Genes: 1598_._317_._peg_._47 or 1598_._317_._peg_._1512

21. aminopeptidase (rxn12633_c), EC 3.4.13.18
   H2O + ala-L-asp-L <-> L-Alanine + L-Aspartate  (cytosol)
   Genes: 1598_._317_._peg_._47 or 1598_._317_._peg_._1512

22. aminopeptidase (rxn12642_c), EC 3.4.13.18
   H2O + Ala-His <-> L-Alanine + L-Histidine  (cytosol)
   Genes: 1598_._317_._peg_._47 or 1598_._317_._peg_._1512

23. methionyl aminopeptidase (rxn12636_c)
   H2O + H+ + met-L-ala-L <-> L-Alanine + L-Methionine  (cytosol)
   Genes: 1598_._317_._peg_._47 or 1598_._317_._peg_._1512

24. aminopeptidase (rxn12635_c), EC 3.4.13.18
   H2O + Gly-Met <-> Glycine + L-Methionine  (cytosol)
   Genes: 1598_._317_._peg_._47 or 1598_._317_._peg_._1512

25. Gly-Leu aminopeptidase (rxn12845_c), EC 3.4.11.2
   H2O + Gly-Leu <-> Glycine + L-Leucine  (cytosol)
   Genes: 1598_._317_._peg_._47 or 1598_._317_._peg_._1512

26. Glycodeoxycholate amidohydrolase (rxn03094_c), EC 3.5.1.24
   H2O + Glycodeoxycholate <-> Glycine + Deoxycholate  (cytosol)
   Genes: 1598_._317_._peg_._1698 or 1598_._317_._peg_._664

27. methionyl aminopeptidase (rxn12645_c)
   H2O + gly-asn-L <-> Glycine + L-Asparagine  (cytosol)
   Genes: 1598_._317_._peg_._47 or 1598_._317_._peg_._1512

28. Taurodeoxycholate amidohydrolase (rxn03095_c), EC 3.5.1.24
   H2O + Taurodeoxycholate <-> Taurine + Deoxycholate  (cytosol)
   Genes: 1598_._317_._peg_._1698 or 1598_._317_._peg_._664

29. thiazole phosphate synthesis (rxn09310_c)
   ATP + L-Tyrosine + L-Cysteine + 1-deoxy-D-xylulose5-phosphate -> H2O + CO2 + PPi + AMP + L-Alanine + 2 H+ + 4-Methyl-5--2-phosphoethyl-thiazole + 4-Hydroxy-benzylalcohol  (cytosol)
   Genes: 1598_._317_._peg_._288

30. ATP:guanidinoethyyl-methyl-phosphate phosphotransferase (rxn03046_c), EC 2.7.3.7
   ATP + Guanidinoethyl methyl phosphate <-> ADP + H+ + N'-Phosphoguanidinoethyl methyl phosphate  (cytosol)
   Genes: 1598_._317_._peg_._826

31. O-Succinylbenzoyl-CoA 1,4-dihydroxy-2-naphthoate-lyase (rxn02898_c), EC 4.1.3.36
   Succinylbenzoyl-CoA -> CoA + 1-4-Dihydroxy-2-naphthoate  (cytosol)
   Genes: 1598_._317_._peg_._958

32. ATP:D-ribose-5-phosphate 1-phosphotransferase (rxn00771_c), EC 2.7.1.18
   ATP + H+ + ribose-5-phosphate <-> ADP + Ribose 1,5-bisphosphate  (cytosol)
   Genes: 1598_._317_._peg_._701

33. isopentadecanoyl-lipoteichoic acid synthesis (n=24), linked, glucose substituted (rxn10304_c), EC 2.4.1.52
   24 UDP-glucose + Isopentadecanoyllipoteichoic acid (n=24), linked, unsubstituted <-> 24 UDP + Isopentadecanoyllipoteichoic acid (n=24), linked, glucose substituted  (cytosol)
   Genes: 1598_._317_._peg_._1162 or 1598_._317_._peg_._1163

34. rxn03463 (rxn03463_c), EC 2.4.99.8
   CMP-N-acetylneuraminate + GT1a <-> CMP + H+ + GQ1  (cytosol)
   Genes: 1598_._317_._peg_._1519

35. Lactose galactohydrolase (rxn00816_c), EC 3.2.1.108, 3.2.1.23
   H2O + LACT <-> D-Glucose + Galactose  (cytosol)
   Genes: 1598_._317_._peg_._878 or (1598_._317_._peg_._1743 or 1598_._317_._peg_._1745) or 1598_._317_._peg_._877 or (1598_._317_._peg_._1743 or 1598_._317_._peg_._1745)

36. Maltodextrin glucosidase (maltopentaose) (rxn08934_c)
   H2O + Maltopentaose <-> D-Glucose + Maltotetraose  (cytosol)
   Genes: 1598_._317_._peg_._1165

37. Maltodextrin glucosidase (maltohexaose) (rxn08935_c)
   H2O + Maltohexaose <-> D-Glucose + Maltopentaose  (cytosol)
   Genes: 1598_._317_._peg_._1165

38. Maltodextrin glucosidase (maltotetraose) (rxn08933_c)
   H2O + Maltotetraose <-> D-Glucose + Amylotriose  (cytosol)
   Genes: 1598_._317_._peg_._1165

39. D-glucose aldose-ketose-isomerase (rxn00223_c), EC 5.3.1.5
   D-Glucose <-> D-Fructose  (cytosol)
   Genes: 1598_._317_._peg_._725 or 1598_._317_._peg_._735

40. ATP:D-fructose 6-phosphotransferase (rxn00547_c), EC 2.7.1.1, 2.7.1.4
   ATP + D-Fructose <-> ADP + H+ + D-fructose-6-phosphate  (cytosol)
   Genes: 1598_._317_._peg_._1032

41. ITP:D-fructose-6-phosphate 1-phosphotransferase (rxn00557_c), EC 2.7.1.11
   ITP + D-fructose-6-phosphate <-> H+ + IDP + D-fructose-1,6-bisphosphate  (cytosol)
   Genes: 1598_._317_._peg_._1697 or 1598_._317_._peg_._249

42. UTP:D-fructose-6-phosphate 1-phosphotransferase (rxn00556_c), EC 2.7.1.11
   UTP + D-fructose-6-phosphate <-> UDP + H+ + D-fructose-1,6-bisphosphate  (cytosol)
   Genes: 1598_._317_._peg_._1697 or 1598_._317_._peg_._249

43. ADP:D-fructose-6-phosphate 1-phosphotransferase (rxn04043_c), EC 2.7.1.146
   ADP + D-fructose-6-phosphate <-> AMP + 2 H+ + D-fructose-1,6-bisphosphate  (cytosol)
   Genes: 1598_._317_._peg_._1694 or 1598_._317_._peg_._751

44. CTP:D-fructose-6-phosphate 1-phosphotransferase (rxn00554_c), EC 2.7.1.11
   CTP + D-fructose-6-phosphate <-> H+ + CDP + D-fructose-1,6-bisphosphate  (cytosol)
   Genes: 1598_._317_._peg_._1697 or 1598_._317_._peg_._249

45. D-glucose-6-phosphate aldose-ketose-isomerase (rxn00558_c), EC 5.3.1.9
   D-glucose-6-phosphate <-> D-fructose-6-phosphate  (cytosol)
   Genes: 1598_._317_._peg_._735

46. beta-D-fructose-2,6-bisphosphate 2-phosphohydrolase (rxn00550_c), EC 3.1.3.46
   H2O + D-Fructose 2,6-bisphosphate <-> Phosphate + 2 H+ + D-fructose-6-phosphate  (cytosol)
   Genes: 1598_._317_._peg_._1817

47. Maltodextrin glucosidase (maltoheptaose) (rxn08936_c)
   H2O + Maltoheptaose <-> D-Glucose + Maltohexaose  (cytosol)
   Genes: 1598_._317_._peg_._1165

48. Gal-beta1->3GalNAc-beta1->4Gal-beta1->4Glc-beta1->1'Cer galactohydrolase (rxn03462_c), EC 3.2.1.23
   H2O + GA1 <-> Galactose + GA2  (cytosol)
   Genes: 1598_._317_._peg_._1743 or 1598_._317_._peg_._1745

49. ATP:nucleoside-phosphate phosphotransferase (rxn05814_c), EC 2.7.4.4
   ATP + Nucleoside phosphate <-> ADP + NDP  (cytosol)
   Genes: 1598_._317_._peg_._1524 or 1598_._317_._peg_._919

50. myristoyl-lipoteichoic acid synthesis (n=24), unlinked, D-alanine substituted (rxn10317_c)
   24 ATP + 24 D-Alanine + Myristoyllipoteichoic acid (n=24), linked, unsubstituted -> 24 PPi + 24 AMP + 50 H+ + Myristoyllipoteichoic acid (n=24), linked, D-alanine substituted  (cytosol)
   Genes: 1598_._317_._peg_._475

51. L-Serine hydro-lyase (adding homocysteine) (rxn00953_c), EC 4.2.1.22
   L-Serine + Homocysteine <-> H2O + Cystathionine  (cytosol)
   Genes: 1598_._317_._peg_._189 or 1598_._317_._peg_._189

52. diacylglycerol kinase (n-C14:1) (rxn08296_c), EC 2.7.1.107
   ATP + 1,2-Diacyl-sn-glycerol ditetradec-7-enoyl <-> ADP + 1,2-ditetradec-7-enoyl-sn-glycerol 3-phosphate  (cytosol)
   Genes: 1598_._317_._peg_._2075

53. CDP-diacylglycerol synthetase (n-C14:1) (rxn08308_c), EC 2.7.7.41
   CTP + 1,2-ditetradec-7-enoyl-sn-glycerol 3-phosphate <-> PPi + H+ + CDP-1,2-ditetradec-7-enoylglycerol  (cytosol)
   Genes: 1598_._317_._peg_._447

54. Phosphatidylglycerol synthase (n-C14:1) (rxn09110_c), EC 2.7.8.5
   Glycerol-3-phosphate + CDP-1,2-ditetradec-7-enoylglycerol <-> CMP + Phosphatidylglycerophosphate ditetradec-7-enoyl  (cytosol)
   Genes: 1598_._317_._peg_._362

55. anteisoheptadecanoyl-Diacylglycerol kinase (rxn10254_c), EC 2.7.1.107
   ATP + 1,2-Dianteisoheptadecanoyl-sn-glycerol <-> ADP + 1,2-dianteisoheptadecanoyl-sn-glycerol 3-phosphate  (cytosol)
   Genes: 1598_._317_._peg_._2075

56. anteisoheptadecanoyl-phosphatidate cytidylyltransferase (rxn10221_c), EC 2.7.7.41
   CTP + 1,2-dianteisoheptadecanoyl-sn-glycerol 3-phosphate <-> PPi + H+ + CDP-1,2-dianteisoheptadecanoylglycerol  (cytosol)
   Genes: 1598_._317_._peg_._447

57. anteisoheptadecanoyl-CDPdiacylglycerol:sn-glycerol-3-phosphate 3-phosphatidyltransferase (rxn10260_c), EC 2.7.8.5
   Glycerol-3-phosphate + CDP-1,2-dianteisoheptadecanoylglycerol <-> CMP + Dianteisoheptadecanoylphosphatidylglycerophosphate  (cytosol)
   Genes: 1598_._317_._peg_._362

58. anteisoheptadecanoyl-Phosphatidylglycerophosphate phosphohydrolase (rxn10266_c), EC 3.1.3.27
   H2O + Dianteisoheptadecanoylphosphatidylglycerophosphate -> Phosphate + H+ + Dianteisoheptadecanoylphosphatidylglycerol  (cytosol)

59. anteisoheptadecanoyl-cardiolipin synthase (rxn10338_c)
   2 Dianteisoheptadecanoylphosphatidylglycerol -> Glycerol + Anteisoheptadecanoylcardiolipin (B. subtilis)  (cytosol)

60. Glycerophosphodiester phosphodiesterase (Glycerophosphoglycerol) (rxn08669_c), EC 3.1.4.46
   H2O + Glycerophosphoglycerol <-> H+ + Glycerol-3-phosphate + Glycerol  (cytosol)
   Genes: 1598_._317_._peg_._1149

61. isopentadecanoyl-CDPdiacylglycerol:sn-glycerol-3-phosphate 3-phosphatidyltransferase (rxn10262_c), EC 2.7.8.5
   Glycerol-3-phosphate + CDP-1,2-diisopentadecanoylglycerol <-> CMP + Diisopentadecanoylphosphatidylglycerophosphate  (cytosol)
   Genes: 1598_._317_._peg_._362

62. anteisopentadecanoyl-CDPdiacylglycerol:sn-glycerol-3-phosphate 3-phosphatidyltransferase (rxn10263_c), EC 2.7.8.5
   Glycerol-3-phosphate + CDP-1,2-dianteisopentadecanoylglycerol <-> CMP + Dianteisopentadecanoylphosphatidylglycerophosphate  (cytosol)
   Genes: 1598_._317_._peg_._362

63. Phosphatidylglycerol synthase (n-C16:0) (rxn09111_c), EC 2.7.8.5
   Glycerol-3-phosphate + CDP-1,2-dihexadecanoylglycerol <-> CMP + Phosphatidylglycerophosphate dihexadecanoyl  (cytosol)
   Genes: 1598_._317_._peg_._362

64. Phosphatidylglycerol synthase (n-C18:1) (rxn09114_c), EC 2.7.8.5
   Glycerol-3-phosphate + CDP-1,2-dioctadec-11-enoylglycerol <-> CMP + Phosphatidylglycerophosphate dioctadec-11-enoyl  (cytosol)
   Genes: 1598_._317_._peg_._362

65. isohexadecanoyl-CDPdiacylglycerol:sn-glycerol-3-phosphate 3-phosphatidyltransferase (rxn10264_c), EC 2.7.8.5
   Glycerol-3-phosphate + CDP-1,2-diisohexadecanoylglycerol <-> CMP + Diisohexadecanoylphosphatidylglycerophosphate  (cytosol)
   Genes: 1598_._317_._peg_._362

66. Phosphatidylglycerol synthase (n-C18:0) (rxn09113_c), EC 2.7.8.5
   Glycerol-3-phosphate + CDP-1,2-dioctadecanoylglycerol <-> CMP + Phosphatidylglycerophosphate dioctadecanoyl  (cytosol)
   Genes: 1598_._317_._peg_._362

67. Phosphatidylglycerol synthase (n-C14:0) (rxn09109_c), EC 2.7.8.5
   Glycerol-3-phosphate + CDP-1,2-ditetradecanoylglycerol <-> CMP + Phosphatidylglycerophosphate ditetradecanoyl  (cytosol)
   Genes: 1598_._317_._peg_._362

68. isoheptadecanoyl-CDPdiacylglycerol:sn-glycerol-3-phosphate 3-phosphatidyltransferase (rxn10259_c), EC 2.7.8.5
   Glycerol-3-phosphate + CDP-1,2-diisoheptadecanoylglycerol <-> CMP + Diisoheptadecanoylphosphatidylglycerophosphate  (cytosol)
   Genes: 1598_._317_._peg_._362

69. isoheptadecanoyl-Phosphatidylglycerophosphate phosphohydrolase (rxn10265_c), EC 3.1.3.27
   H2O + Diisoheptadecanoylphosphatidylglycerophosphate -> Phosphate + H+ + Diisoheptadecanoylphosphatidylglycerol  (cytosol)

70. isoheptadecanoyl-cardiolipin synthase (rxn10337_c)
   2 Diisoheptadecanoylphosphatidylglycerol -> Glycerol + Isoheptadecanoylcardiolipin (B. subtilis)  (cytosol)

71. isotetradecanoyl-CDPdiacylglycerol:sn-glycerol-3-phosphate 3-phosphatidyltransferase (rxn10261_c), EC 2.7.8.5
   Glycerol-3-phosphate + CDP-1,2-diisotetradecanoylglycerol <-> CMP + Diisotetradecanoylphosphatidylglycerophosphate  (cytosol)
   Genes: 1598_._317_._peg_._362

72. Phosphatidylglycerol synthase (n-C12:0) (rxn09108_c), EC 2.7.8.5
   Glycerol-3-phosphate + CDP-1,2-didodecanoylglycerol <-> CMP + Phosphatidylglycerophosphate didodecanoyl  (cytosol)
   Genes: 1598_._317_._peg_._362

73. Phosphatidylglycerol synthase (n-C16:1) (rxn09112_c), EC 2.7.8.5
   Glycerol-3-phosphate + CDP-1,2-dihexadec-9-enoylglycerol <-> CMP + Phosphatidylglycerophosphate dihexadec-9-enoyl  (cytosol)
   Genes: 1598_._317_._peg_._362

74. anteisoheptadecanoyl-glycerol-3-phosphate O-acyltransferase (rxn10206_c), EC 2.3.1.15
   Glycerol-3-phosphate + fa12coa -> CoA + 1-anteisoheptadecanoyl-sn-glycerol 3-phosphate  (cytosol)

75. anteisoheptadecanoyl-1-acylglycerol-3-phosphate O-acyltransferase (rxn10215_c), EC 2.3.1.51
   fa12coa + 1-anteisoheptadecanoyl-sn-glycerol 3-phosphate -> CoA + H+ + 1,2-dianteisoheptadecanoyl-sn-glycerol 3-phosphate  (cytosol)

76. Lysophospholipase L2 (2-acylglycerophosphotidate, n-C18:0) (rxn08822_c), EC 3.1.1.5
   2 H+ + Glycerol-3-phosphate + ocdca -> H2O + 2-octadecanoyl-sn-glycerol 3-phosphate  (cytosol)

77. Phospholipase A1 (phosphatidate, n-C18:0) (periplasm) (rxn09128_c), EC 3.1.1.32
   H+ + ocdca + 2-octadecanoyl-sn-glycerol 3-phosphate -> H2O + 1,2-dioctadecanoyl-sn-glycerol 3-phosphate  (cytosol)

78. CDP-diacylglycerol synthetase (n-C18:0) (rxn08311_c), EC 2.7.7.41
   CTP + 1,2-dioctadecanoyl-sn-glycerol 3-phosphate <-> PPi + H+ + CDP-1,2-dioctadecanoylglycerol  (cytosol)
   Genes: 1598_._317_._peg_._447

79. diacylglycerol kinase (n-C18:0) (rxn08299_c), EC 2.7.1.107
   ATP + 1,2-Diacyl-sn-glycerol dioctadecanoyl <-> ADP + 1,2-dioctadecanoyl-sn-glycerol 3-phosphate  (cytosol)
   Genes: 1598_._317_._peg_._2075

80. isoheptadecanoyl-glycerol-3-phosphate O-acyltransferase (rxn10205_c), EC 2.3.1.15
   Glycerol-3-phosphate + fa11coa -> CoA + 1-isoheptadecanoyl-sn-glycerol 3-phosphate  (cytosol)

81. isoheptadecanoyl-1-acylglycerol-3-phosphate O-acyltransferase (rxn10214_c), EC 2.3.1.51
   fa11coa + 1-isoheptadecanoyl-sn-glycerol 3-phosphate -> CoA + H+ + 1,2-diisoheptadecanoyl-sn-glycerol 3-phosphate  (cytosol)

82. isoheptadecanoyl-Diacylglycerol kinase (rxn10253_c), EC 2.7.1.107
   ATP + 1,2-Diisoheptadecanoyl-sn-glycerol <-> ADP + 1,2-diisoheptadecanoyl-sn-glycerol 3-phosphate  (cytosol)
   Genes: 1598_._317_._peg_._2075

83. isoheptadecanoyl-phosphatidate cytidylyltransferase (rxn10220_c), EC 2.7.7.41
   CTP + 1,2-diisoheptadecanoyl-sn-glycerol 3-phosphate <-> PPi + H+ + CDP-1,2-diisoheptadecanoylglycerol  (cytosol)
   Genes: 1598_._317_._peg_._447

84. isoheptadecanoyl-CDPdiacylglycerol-serine O-phosphatidyltransferase (rxn10226_c), EC 2.7.8.8
   L-Serine + CDP-1,2-diisoheptadecanoylglycerol -> CMP + 2 H+ + Diisoheptadecanoylphosphatidylserine  (cytosol)

85. isoheptadecanoyl-phosphatidylserine decarboxylase (rxn10232_c), EC 4.1.1.65
   2 H+ + Diisoheptadecanoylphosphatidylserine -> CO2 + Diisoheptadecanoylphosphatidylethanolamine  (cytosol)

86. anteisoheptadecanoyl-CDPdiacylglycerol-serine O-phosphatidyltransferase (rxn10227_c), EC 2.7.8.8
   L-Serine + CDP-1,2-dianteisoheptadecanoylglycerol -> CMP + 2 H+ + Dianteisoheptadecanoylphosphatidylserine  (cytosol)

87. anteisoheptadecanoyl-phosphatidylserine decarboxylase (rxn10233_c), EC 4.1.1.65
   2 H+ + Dianteisoheptadecanoylphosphatidylserine -> CO2 + Dianteisoheptadecanoylphosphatidylethanolamine  (cytosol)

88. O3-acetyl-L-serine:thiosulfate 2-amino-2-carboxyethyltransferase (reducing, L-cysteine-forming) (rxn05733_c), EC 2.5.1.47, 2.5.1.49
   H2S2O3 + O-Acetyl-L-serine + trdrd -> Acetate + H+ + Sulfite + L-Cysteine + trdox  (cytosol)
   Genes: 1598_._317_._peg_._1871

89. quinone reductase (rxn08976_c), EC 1.6.5.2, 1.6.5.3
   NADH + H+ + 2-Demethylmenaquinone 8 -> NAD + 2-Demethylmenaquinol 8  (cytosol)
   Genes: 1598_._317_._peg_._350

90. rxn03185 (rxn03185_c), EC 2.4.99.8
   CMP-N-acetylneuraminate + GD1a <-> CMP + H+ + GT1b  (cytosol)
   Genes: 1598_._317_._peg_._1519

91. rxn02687 (rxn02687_c), EC 1.1.1.379, 1.2.1.-
   NAD + (R)-Mandelate <-> NADH + H+ + Benzoylformate  (cytosol)
   Genes: 1598_._317_._peg_._303

92. 2-Aryl-2-methylmalonate carboxy-lyase (rxn03509_c), EC 4.1.1.76
   H+ + 2-Aryl-2-methylmalonate <-> CO2 + 2-Arylpropionate  (cytosol)
   Genes: 1598_._317_._peg_._1570

93. ATP:sedoheptulose 1-phosphotransferase (rxn02703_c), EC 2.7.1.3
   ATP + Volemulose <-> ADP + Sedoheptulose 1-phosphate  (cytosol)
   Genes: 1598_._317_._peg_._937

94. reduced-riboflavin:NAD+ oxidoreductase (rxn08521_c), EC 1.5.1.30, 1.5.1.41
   NADH + 2 H+ + Riboflavin <-> NAD + Reduced riboflavin  (cytosol)
   Genes: 1598_._317_._peg_._1516 or 1598_._317_._peg_._1596 or 1598_._317_._peg_._1597

95. 2-Acetolactate carboxy-lyase (rxn02113_c), EC 4.1.1.5
   H+ + ALCTT -> CO2 + ACTN  (cytosol)
   Genes: 1598_._317_._peg_._1215

96. NAD kinase (dTTP) (rxn10060_c), EC 2.7.1.23
   NAD + TTP <-> NADP + H+ + dTDP  (cytosol)
   Genes: 1598_._317_._peg_._1651

97. methionyl aminopeptidase (rxn12638_c)
   H2O + gly-pro-L -> Glycine + L-Proline  (cytosol)
   Genes: 1598_._317_._peg_._47 or 1598_._317_._peg_._1512

98. lactate oxidation (rxn08792_c), EC 1.1.2.3
   L-Lactate + Ubiquinone-8 -> Pyruvate + Ubiquinol-8  (cytosol)
   Genes: 1598_._317_._peg_._1033 or 1598_._317_._peg_._1681 or 1598_._317_._peg_._1771 or 1598_._317_._peg_._1789 or 1598_._317_._peg_._38

99. 2-Acetolactate pyruvate-lyase (carboxylating) (rxn02185_c), EC 2.2.1.6
   TPP + ALCTT <-> Pyruvate + 2-Hydroxyethyl-ThPP  (cytosol)
   Genes: 1598_._317_._peg_._1214

100. isopentadecanoyl-Diacylglycerol kinase (rxn10256_c), EC 2.7.1.107
   ATP + 1,2-Diisopentadecanoyl-sn-glycerol <-> ADP + 1,2-diisopentadecanoyl-sn-glycerol 3-phosphate  (cytosol)
   Genes: 1598_._317_._peg_._2075

101. isopentadecanoyl-phosphatidate cytidylyltransferase (rxn10223_c), EC 2.7.7.41
   CTP + 1,2-diisopentadecanoyl-sn-glycerol 3-phosphate <-> PPi + H+ + CDP-1,2-diisopentadecanoylglycerol  (cytosol)
   Genes: 1598_._317_._peg_._447

102. Biuret amidohydrolase (rxn03848_c), EC 3.5.1.84
   H2O + H+ + Biuret <-> CO2 + NH3 + Urea  (cytosol)
   Genes: 1598_._317_._peg_._1403 or 1598_._317_._peg_._312

103. diacylglycerol kinase (n-C18:1) (rxn08300_c), EC 2.7.1.107
   ATP + 1,2-Diacyl-sn-glycerol dioctadec-11-enoyl <-> ADP + 1,2-dioctadec-11-enoyl-sn-glycerol 3-phosphate  (cytosol)
   Genes: 1598_._317_._peg_._2075

104. CDP-diacylglycerol synthetase (n-C18:1) (rxn08312_c), EC 2.7.7.41
   CTP + 1,2-dioctadec-11-enoyl-sn-glycerol 3-phosphate <-> PPi + H+ + CDP-1,2-dioctadec-11-enoylglycerol  (cytosol)
   Genes: 1598_._317_._peg_._447

105. diacylglycerol kinase (n-C16:0) (rxn08297_c), EC 2.7.1.107
   ATP + 1,2-Diacyl-sn-glycerol dihexadecanoyl <-> ADP + 1,2-dihexadecanoyl-sn-glycerol 3-phosphate  (cytosol)
   Genes: 1598_._317_._peg_._2075

106. CDP-diacylglycerol synthetase (n-C16:0) (rxn08309_c), EC 2.7.7.41
   CTP + 1,2-dihexadecanoyl-sn-glycerol 3-phosphate <-> PPi + H+ + CDP-1,2-dihexadecanoylglycerol  (cytosol)
   Genes: 1598_._317_._peg_._447

107. isopentadecanoyl-lipoteichoic acid synthesis (n=24), unlinked, D-alanine substituted (rxn10322_c)
   24 ATP + 24 D-Alanine + Isopentadecanoyllipoteichoic acid (n=24), linked, unsubstituted -> 24 PPi + 24 AMP + 48 H+ + Isopentadecanoyllipoteichoic acid (n=24), linked, D-alanine substituted  (cytosol)
   Genes: 1598_._317_._peg_._475

108. 14-methyl-trans-pentadec-2-enoyl-ACP:NAD+ oxidoreductase (A-specific) (rxn05450_c), EC 1.3.1.0
   NADH + H+ + 14-methyl-trans-pentadec-2-enoyl-ACP -> NAD + 14-methyl-pentadecanoyl-ACP  (cytosol)
   Genes: 1598_._317_._peg_._1805

109. Undecaprenyl-diphospho-N-acetylmuramoyl-(N-acetylglucosamine)- (rxn03406_c), EC 6.3.1.2
   ATP + NH3 + Undecaprenyl-diphospho-N-acetylmuramoyl-(N-acetylglucosamine)-L-alanyl-D-glutamyl-L-lysyl-D-alanyl-D-alanine -> ADP + Phosphate + H+ + Undecaprenyl-diphospho-N-acetylmuramoyl-(N-acetylglucosamine)-L-alanyl-D-glutaminyl-L-lysyl-D-alanyl-D-alanine  (cytosol)
   Genes: 1598_._317_._peg_._1425

110. 10-methyl-trans-undec-2-enoyl-ACP:NAD+ oxidoreductase (A-specific) (rxn05448_c), EC 1.3.1.0
   NADH + H+ + 10-methyl-trans-undec-2-enoyl-ACP -> NAD + 10-methyl-undecanoyl-ACP  (cytosol)
   Genes: 1598_._317_._peg_._1805

111. 10-methyl-undecanoyl-ACP:malonyl-[acyl-carrier-protein] C-acyltransferase (decarboxylating) (rxn05425_c), EC 2.3.1.0
   Malonyl-acyl-carrierprotein- + 10-methyl-undecanoyl-ACP -> CO2 + ACP + 12-methyl-3-oxo-tridecanoyl-ACP  (cytosol)
   Genes: 1598_._317_._peg_._1986

112. Fatty acid biosynthesis (n-C18:0) (rxn10954_c)
   8 H2O + 16 NADP + 7 CO2 + 7 ACP + Octadecanoyl-ACP -> 16 NADPH + 15 H+ + Acetoacetyl-ACP + 7 Malonyl-acyl-carrierprotein-  (cytosol)

113. 7-methyl-octanoyl-ACP:malonyl-[acyl-carrier-protein] C-acyltransferase (decarboxylating) (rxn05392_c), EC 2.3.1.0
   Malonyl-acyl-carrierprotein- + 7-methyl-octanoyl-ACP -> CO2 + ACP + 9-methyl-3-oxo-decanoyl-ACP  (cytosol)
   Genes: 1598_._317_._peg_._1986

114. 3-methylbutanoyl-CoA:[acyl-carrier-protein] transferase (rxn05383_c), EC 2.3.1.0
   Isovaleryl-CoA + ACP -> CoA + H+ + isovaleryl-ACP  (cytosol)

115. 3-methylbutanoyl-ACP:malonyl-[acyl-carrier-protein] C-acyltransferase (decarboxylating) (rxn05384_c), EC 2.3.1.0
   Malonyl-acyl-carrierprotein- + isovaleryl-ACP -> CO2 + ACP + 5-methyl-3-oxo-hexanoyl-ACP  (cytosol)
   Genes: 1598_._317_._peg_._1986

116. 2-methylbutanoyl-CoA:[acyl-carrier-protein] transferase (rxn05358_c), EC 2.3.1.0
   2-Methylbutyryl-CoA + ACP -> CoA + H+ + 2-methylbutyryl-ACP  (cytosol)

117. 4-methyl-3-oxo-hexanoyl-ACP:malonyl-[acyl-carrier-protein] C-acyltransferase (decarboxylating) (rxn05359_c), EC 2.3.1.0
   Malonyl-acyl-carrierprotein- + 2-methylbutyryl-ACP -> CO2 + ACP + 4-methyl-3-oxo-hexanoyl-ACP  (cytosol)
   Genes: 1598_._317_._peg_._1986

118. 4-methyl-3-oxo-hexanoyl-ACP:NADP+ oxidoreductase (rxn05360_c), EC 1.1.1.0
   NADPH + H+ + 4-methyl-3-oxo-hexanoyl-ACP -> NADP + 4-methyl-3-hydroxy-hexanoyl-ACP  (cytosol)

119. 4-methyl-3-hydroxy-hexanoyl-ACP hydro-lyase (rxn05361_c), EC 4.2.1.0
   4-methyl-3-hydroxy-hexanoyl-ACP -> H2O + 4-methyl-trans-hex-2-enoyl-ACP  (cytosol)

120. 4-methyl-trans-hex-2-enoyl-ACP:NAD+ oxidoreductase (A-specific) (rxn05433_c), EC 1.3.1.0
   NADH + H+ + 4-methyl-trans-hex-2-enoyl-ACP -> NAD + 4-methyl-hexanoyl-ACP  (cytosol)
   Genes: 1598_._317_._peg_._1805

121. 4-methyl-hexanoyl-ACP:malonyl-[acyl-carrier-protein] C-acyltransferase (decarboxylating) (rxn05363_c), EC 2.3.1.0
   Malonyl-acyl-carrierprotein- + 4-methyl-hexanoyl-ACP -> CO2 + ACP + 6-methyl-3-oxo-octanoyl-ACP  (cytosol)
   Genes: 1598_._317_._peg_._1986

122. 6-methyl-3-oxo-octanoyl-ACP:NADP+ oxidoreductase (rxn05364_c), EC 1.1.1.0
   NADPH + H+ + 6-methyl-3-oxo-octanoyl-ACP -> NADP + 6-methyl-3-hydroxy-octanoyl-ACP  (cytosol)

123. 6-methyl-3-hydroxy-octanoyl-ACP hydro-lyase (rxn05365_c), EC 4.2.1.0
   6-methyl-3-hydroxy-octanoyl-ACP -> H2O + 6-methyl-trans-oct-2-enoyl-ACP  (cytosol)

124. 6-methyl-trans-oct-2-enoyl-ACP:NAD+ oxidoreductase (A-specific) (rxn05434_c), EC 1.3.1.0
   NADH + H+ + 6-methyl-trans-oct-2-enoyl-ACP -> NAD + 6-methyl-octanoyl-ACP  (cytosol)
   Genes: 1598_._317_._peg_._1805

125. 6-methyl-octanoyl-ACP:malonyl-[acyl-carrier-protein] C-acyltransferase (decarboxylating) (rxn05367_c), EC 2.3.1.0
   Malonyl-acyl-carrierprotein- + 6-methyl-octanoyl-ACP -> CO2 + ACP + 8-methyl-3-oxo-decanoyl-ACP  (cytosol)
   Genes: 1598_._317_._peg_._1986

126. 8-methyl-3-oxo-decanoyl-ACP:NADP+ oxidoreductase (rxn05368_c), EC 1.1.1.0
   NADPH + H+ + 8-methyl-3-oxo-decanoyl-ACP -> NADP + 8-methyl-3-hydroxy-decanoyl-ACP  (cytosol)

127. 8-methyl-3-hydroxy-decanoyl-ACP hydro-lyase (rxn05369_c), EC 4.2.1.0
   8-methyl-3-hydroxy-decanoyl-ACP -> H2O + 8-methyl-trans-dec-2-enoyl-ACP  (cytosol)

128. 8-methyl-trans-dec-2-enoyl-ACP:NAD+ oxidoreductase (A-specific) (rxn05435_c), EC 1.3.1.0
   NADH + H+ + 8-methyl-trans-dec-2-enoyl-ACP -> NAD + 8-methyl-decanoyl-ACP  (cytosol)
   Genes: 1598_._317_._peg_._1805

129. 8-methyl-decanoyl-ACP:malonyl-[acyl-carrier-protein] C-acyltransferase (decarboxylating) (rxn05371_c), EC 2.3.1.0
   Malonyl-acyl-carrierprotein- + 8-methyl-decanoyl-ACP -> CO2 + ACP + 10-methyl-3-oxo-dodecanoyl-ACP  (cytosol)
   Genes: 1598_._317_._peg_._1986

130. 10-methyl-3-oxo-dodecanoyl-ACP:NADP+ oxidoreductase (rxn05372_c), EC 1.1.1.0
   NADPH + H+ + 10-methyl-3-oxo-dodecanoyl-ACP -> NADP + 10-methyl-3-hydroxy-dodecanoyl-ACP  (cytosol)

131. 10-methyl-3-hydroxy-dodecanoyl-ACP hydro-lyase (rxn05373_c), EC 4.2.1.0
   10-methyl-3-hydroxy-dodecanoyl-ACP -> H2O + 10-methyl-trans-dodec-2-enoyl-ACP  (cytosol)

132. 10-methyl-trans-dodec-2-enoyl-ACP:NAD+ oxidoreductase (A-specific) (rxn05436_c), EC 1.3.1.0
   NADH + H+ + 10-methyl-trans-dodec-2-enoyl-ACP -> NAD + 10-methyl-dodecanoyl-ACP  (cytosol)
   Genes: 1598_._317_._peg_._1805

133. 10-methyl-dodecanoyl-ACP:malonyl-[acyl-carrier-protein] C-acyltransferase (decarboxylating) (rxn05375_c), EC 2.3.1.0
   Malonyl-acyl-carrierprotein- + 10-methyl-dodecanoyl-ACP -> CO2 + ACP + 12-methyl-3-oxo-tetra-decanoyl-ACP  (cytosol)
   Genes: 1598_._317_._peg_._1986

134. 12-methyl-3-oxo-tetra-decanoyl-ACP:NADP+ oxidoreductase (rxn05376_c), EC 1.1.1.0
   NADPH + H+ + 12-methyl-3-oxo-tetra-decanoyl-ACP -> NADP + 12-methyl-3-hydroxy-tetra-decanoyl-ACP  (cytosol)

135. 12-methyl-3-hydroxy-tetra-decanoyl-ACP hydro-lyase (rxn05377_c), EC 4.2.1.0
   12-methyl-3-hydroxy-tetra-decanoyl-ACP -> H2O + 12-methyl-trans-tetra-dec-2-enoyl-ACP  (cytosol)